One subsystem of Path2Models BMID000000142762, a genome-scale metabolic model of Neisseria meningitidis serogroup C (strain 8013): 8 reactions and 13 genes.
The model assigns no subsystems; reactions are grouped by the KEGG pathway of their KEGG reaction, so a group may be only a fragment of its pathway. Arrows are two-way because the pipeline did not curate directions.

- 2 H(+) + NADH(2-) + succinate(2-) ⇌ 4-oxobutanoate + H2O + NAD(+) in the intracellular. Succinate-semialdehyde:NAD+ oxidoreductase (EC 1.2.1.16, 1.2.1.24), encoded by NMV_0900.
- H(+) + NADH(2-) + (R)-acetoin ⇌ (R,R)-butane-2,3-diol + NAD(+) in the intracellular. (R,R)-Butane-2,3-diol:NAD+ oxidoreductase (EC 1.1.1.4), encoded by NMV_1808.
- H(+) + NADH(2-) + butane-2,3-dione ⇌ (R)-acetoin + NAD(+) in the intracellular. (R)-Acetoin:NAD+ oxidoreductase (EC 1.1.1.303, 1.1.1.4, 1.1.1.5), encoded by NMV_1808.
- 2 H(+) + succinate(2-) + NADPH ⇌ 4-oxobutanoate + H2O + NADP(+) in the intracellular. Succinate-semialdehyde:NADP+ oxidoreductase (EC 1.2.1.16, 1.2.1.79), encoded by NMV_0900.
- succinate(2-) + Ubiquinone ⇌ Ubiquinol + fumarate(2-) in the intracellular. Succinate:ubiquinone oxidoreductase (EC 1.3.5.1), encoded by NMV_1443 or NMV_1444 or NMV_1445 or NMV_1446.
- H(+) + 2 pyruvate ⇌ CO(2) + 2-acetyllactate in the intracellular. pyruvate:pyruvate acetaldehydetransferase (decarboxylating) (EC 2.2.1.6, 4.1.3.18), encoded by NMV_0823 or NMV_0824.
- H(+) + CO(2) + reduced ferredoxin + acetyl-CoA(4-) ⇌ CoA + oxidized ferredoxin + pyruvate in the intracellular. pyruvate:ferredoxin 2-oxidoreductase (CoA-acetylating) (EC 1.2.7.-, 1.2.7.1), encoded by NMV_1054 or NMV_1055 or NMV_1056 or NMV_1438 or NMV_1448.
- CoA + pyruvate ⇌ acetyl-CoA(4-) + formate in the intracellular. Acetyl-CoA:formate C-acetyltransferase (EC 1.97.1.4, 2.3.1.54), encoded by NMV_1054 or NMV_1055 or NMV_1056 or NMV_1438 or NMV_1448.

Genes: NMV_0900, NMV_0823, NMV_0824, NMV_1808, NMV_1054, NMV_1055, NMV_1056, NMV_1438, NMV_1448, NMV_1443, NMV_1444, NMV_1445, NMV_1446

Subsystem: Butanoate metabolism